CA2 (SystemsBioinformatics/pub-data): Energy Metabolism
Organism: Pseudomonas putida KT2440
6 reactions and 4 genes.
The model file names no subsystems; reactions are grouped by the subsystem or pathway that their identifiers have in BiGG, VMH, KEGG or MetaCyc, so a group may be only a fragment of its pathway.

reaction | equation | compartment | EC | gene rule | PMID
Menaquinone:FAD oxidoreductase | FADH2 + Menaquinone 8 -> FAD + Menaquinol 8 | cytosol | - | PP_0311 or (PP_0311 and PP_0312) | -
Quinon:iron(III) oxidoreductase | 2 Fe3+ [extracellular space] + Ubiquinol [cytosol] -> 2 H+ [extracellular space] + Ubiquinone [cytosol] + 2 Fe2+ [extracellular space] | several | - | - | -
NAD:FAD oxidoreductase | 2 NAD+ + Ferredoxin (reduced form 4:2) + FADH2 <-> 2 NADH + Ferredoxin (oxidized form 4:2) + FAD | cytosol | - | PP_0312 | -
Periplasmic Cytochromes Intracellular cytochrome electron transfer (proton coupled, 1 H+ in) | H+ [periplasm] + Ferrocytochrome C [cytosol] + Periplasmic cytochromes c type oxidized [periplasm] <-> H+ [cytosol] + Ferricytochrome c [cytosol] + Periplasmic cytochromes c type - reduced [periplasm] | several | - | PP_2943 | -
Rubredoxin oxidoreductase | NADH + 2 Rubredoxin oxidized -> H+ + NAD+ + 2 Rubredoxin reduced | cytosol | - | PP_5315 | -
Rubredoxin oxygen reductase | O2 + 4 H+ + 4 Rubredoxin reduced -> 2 H2O + 4 Rubredoxin oxidized | cytosol | - | PP_5315 | -